One subsystem of iBsu1147R (tibbdc/ECMpy), a genome-scale metabolic model of Bacillus subtilis subsp. subtilis str. 168: 3 reactions and 5 genes.
The model file names no subsystems; reactions are grouped by the subsystem or pathway that their identifiers have in BiGG, VMH, KEGG or MetaCyc, so a group may be only a fragment of its pathway.

1. Butyrate-acetoacetate CoA-transferase subunit B (EC 2.8.3.9);Butyrate-acetoacetate CoA-transferase subunit A (EC 2.8.3.9)(BSU38990)
   Acetoacetate + Succinyl-CoA ⇌ Acetoacetyl-CoA + Succinate  (cytosol)
   Genes: scoB [BSU38980] and scoA [BSU38990]

2. Isobutyryl-CoA mutase, EC 5.4.99.13
   2-Methylpropanoyl-CoA ⇌ Butanoyl-CoA  (cytosol)

3. Myo-inositol 2-dehydrogenase (EC 1.1.1.18);myo-inositol 2-dehydrogenase(BSU27770);Myo-inositol 2-dehydrogenase like (EC 1.1.1.18)(BSU10850)
   myo-Inositol + NAD+ ⇌ 2,4,6/3,5-Pentahydroxycyclohexanone + H+ + NADH  (cytosol)
   Genes: iolG [BSU39700] or iolX [BSU10850] or yrbE [BSU27770]

Genes: scoB, scoA, iolG, iolX, yrbE

Subsystem: Central Metabolism